SRR9275498.asm1 (Gibbons-Lab/2021_microbiome_course_data): Purine and Pyrimidine Biosynthesis
Organism: an organism or community that the file does not name
28 reactions and 32 genes.
The model file names no subsystems; reactions are grouped by the subsystem or pathway that their identifiers have in BiGG, VMH, KEGG or MetaCyc, so a group may be only a fragment of its pathway.

1. Adenylosuccinate synthase, EC 6.3.4.4
   L-Aspartate + GTP + IMP => N6-(1,2-Dicarboxyethyl)-AMP + GDP + 2 H+ + Phosphate  (cytosol)
   Genes: k141_71_6

2. Adenylsuccinate lyase, EC 4.3.2.2
   N6-(1,2-Dicarboxyethyl)-AMP <=> AMP + Fumarate  (cytosol)
   Genes: k141_73_143 or k141_77_83

3. Adenylosuccinate lyase, EC 4.3.2.2
   (S)-2-[5-Amino-1-(5-phospho-D-ribosyl)imidazole-4-carboxamido]succinate <=> 5-Amino-1-(5-Phospho-D-ribosyl)imidazole-4-carboxamide + Fumarate  (cytosol)
   Genes: k141_73_143 or k141_77_83

4. Phosphoribosylaminoimidazolecarboxamide formyltransferase, EC 2.1.2.3
   10-Formyltetrahydrofolate + 5-Amino-1-(5-Phospho-D-ribosyl)imidazole-4-carboxamide <=> 5-Formamido-1-(5-phospho-D-ribosyl)imidazole-4-carboxamide + 5,6,7,8-Tetrahydrofolate  (cytosol)
   Genes: k141_53_66

5. IMP cyclohydrolase, EC 2.1.2.3, 3.5.4.10
   H2O + IMP <=> 5-Formamido-1-(5-phospho-D-ribosyl)imidazole-4-carboxamide  (cytosol)
   Genes: k141_53_66

6. Phosphoribosylglycinamide formyltransferase, EC 2.1.2.2
   10-Formyltetrahydrofolate + N1-(5-Phospho-D-ribosyl)glycinamide <=> N2-Formyl-N1-(5-phospho-D-ribosyl)glycinamide + H+ + 5,6,7,8-Tetrahydrofolate  (cytosol)
   Genes: k141_77_128 or k141_77_148

7. Phosphoribosylformylglycinamidine synthase, EC 6.3.5.3
   ATP + N2-Formyl-N1-(5-phospho-D-ribosyl)glycinamide + L-Glutamine + H2O => ADP + 2-(Formamido)-N1-(5-phospho-D-ribosyl)acetamidine + L-Glutamate + 2 H+ + Phosphate  (cytosol)
   Genes: k141_77_130

8. Phosphoribosylaminoimidazole synthase, EC 6.3.3.1
   ATP + 2-(Formamido)-N1-(5-phospho-D-ribosyl)acetamidine => ADP + 5-amino-1-(5-phospho-D-ribosyl)imidazole + H+ + Phosphate  (cytosol)
   Genes: k141_77_147 or k141_77_148

9. Phosphoribosylaminoimidazole carboxylase, EC 6.3.4.18
   5-amino-1-(5-phospho-D-ribosyl)imidazole + ATP + Bicarbonate => 5-phosphoribosyl-5-carboxyaminoimidazole + ADP + H+ + Phosphate  (cytosol)
   Genes: k141_77_154 or k141_77_155

10. Phosphoribosylaminoimidazole carboxylase (mutase rxn), EC 5.4.99.18
   5-amino-1-(5-phospho-D-ribosyl)imidazole-4-carboxylate <=> 5-phosphoribosyl-5-carboxyaminoimidazole  (cytosol)
   Genes: k141_77_155

11. Fumarate dependent DHORD, EC 1.3.98.1
   (S)-Dihydroorotate + Fumarate => Orotate + Succinate  (cytosol)
   Genes: k141_14_26

12. Orotate phosphoribosyltransferase, EC 2.4.2.10
   Orotidine 5'-phosphate + Diphosphate <=> Orotate + 5-Phospho-alpha-D-ribose 1-diphosphate  (cytosol)
   Genes: k141_53_62 or k141_6_36

13. Glutamine phosphoribosyldiphosphate amidotransferase, EC 2.4.2.14
   L-Glutamine + H2O + 5-Phospho-alpha-D-ribose 1-diphosphate => L-Glutamate + Diphosphate + 5-Phospho-beta-D-ribosylamine  (cytosol)
   Genes: k141_77_146

14. Phosphoribosylglycinamide synthase, EC 6.3.4.13
   ATP + Glycine + 5-Phospho-beta-D-ribosylamine <=> ADP + N1-(5-Phospho-D-ribosyl)glycinamide + H+ + Phosphate  (cytosol)
   Genes: k141_77_148

15. GAR transformylase-T, EC 2.1.2.-
   ATP + Formate + N1-(5-Phospho-D-ribosyl)glycinamide => ADP + N2-Formyl-N1-(5-phospho-D-ribosyl)glycinamide + H+ + Phosphate  (cytosol)
   Genes: k141_77_128

16. Aspartate carbamoyltransferase, EC 2.1.3.2
   L-Aspartate + Carbamoyl phosphate => N-Carbamoyl-L-aspartate + H+ + Phosphate  (cytosol)
   Genes: k141_6_42 or k141_73_62 or (k141_6_41 and k141_6_42)

17. Dihydroorotase, EC 3.5.2.3
   (S)-Dihydroorotate + H2O <=> N-Carbamoyl-L-aspartate + H+  (cytosol)
   Genes: k141_6_40 or k141_6_42

18. CTP synthase (glutamine), EC 6.3.4.2
   ATP + L-Glutamine + H2O + UTP => ADP + CTP + L-Glutamate + 2 H+ + Phosphate  (cytosol)
   Genes: k141_50_31

19. Dihydoorotic acid dehydrogenase (quinone8)
   (S)-Dihydroorotate + Ubiquinone-8 => Orotate + Ubiquinol-8  (cytosol)
   Genes: k141_14_26 or k141_6_37

20. Dihydroorotic acid (menaquinone-8)
   (S)-Dihydroorotate + Menaquinone 8 => Menaquinol 8 + Orotate  (cytosol)
   Genes: k141_14_26 or k141_6_37 or (k141_6_37 and k141_6_38)

21. Dihydoorotic acid dehydrogenase  irreversible, EC 1.3.99.11
   (S)-Dihydroorotate + O2 => Hydrogen peroxide + Orotate  (cytosol)
   Genes: k141_6_37 and k141_6_38

22. IMP dehydrogenase, EC 1.1.1.205
   H2O + IMP + NAD+ => H+ + NADH + Xanthosine 5'-phosphate  (cytosol)
   Genes: k141_73_225 or k141_74_47 or (k141_73_225 and k141_74_47)

23. GMP synthase, EC 6.3.5.2
   ATP + Ammonium + Xanthosine 5'-phosphate => AMP + GMP + 2 H+ + Diphosphate  (cytosol)
   Genes: k141_31_3 or k141_48_44

24. Guanylate kinase  GMPdATP, EC 2.7.4.8
   DATP + GMP <=> DADP + GDP  (cytosol)
   Genes: k141_73_60

25. GMP synthase, EC 6.3.5.2
   ATP + L-Glutamine + H2O + Xanthosine 5'-phosphate => AMP + L-Glutamate + GMP + 2 H+ + Diphosphate  (cytosol)
   Genes: k141_31_3 or k141_48_44

26. Orotidine-5'-phosphate decarboxylase, EC 4.1.1.23
   H+ + Orotidine 5'-phosphate => CO2 + UMP  (cytosol)
   Genes: k141_6_36 or k141_6_39

27. Phosphoribosylaminoimidazolesuccinocarboxamide synthase, EC 6.3.2.6
   5-amino-1-(5-phospho-D-ribosyl)imidazole-4-carboxylate + L-Aspartate + ATP => (S)-2-[5-Amino-1-(5-phospho-D-ribosyl)imidazole-4-carboxamido]succinate + ADP + H+ + Phosphate  (cytosol)
   Genes: k141_77_129

28. YUMP synthetase
   Alpha-D-Ribose 5-phosphate + Uracil <=> H2O + Pseudouridine 5 phosphate  (cytosol)
   Genes: k141_42_6 or k141_53_69 or k141_66_88 or (k141_53_69 and k141_73_8)